A KEGG organism pathway
Organism: Neisseria meningitidis alpha14 (cnl strain) (Prokaryotes > Bacteria > Betaproteobacteria > Neisseria) (part 5 of 6)
The steps and any description are KEGG's general ones. This genome's genes are matched to them by orthology.

Further reactions
- 5,10-Methylenetetrahydrofolate <=> 5-Methyltetrahydrofolate. 5-Methyltetrahydrofolate + NAD+ <=> 5,10-Methylenetetrahydrofolate + NADH + H+ (R07168, EC 1.5.1.54). Catalysed by methylenetetrahydrofolate reductase (NADH): metF (NMO_0840).
- Thiamin monophosphate <=> Thiamine. Thiamin monophosphate + H2O <=> Thiamine + Orthophosphate (R02135, EC 3.1.3.100). Catalysed by ribosome biogenesis GTPase / thiamine phosphate phosphatase: NMO_1775.
- UDP-N-acetyl-alpha-D-glucosamine <=> UDP-2-acetamido-4-dehydro-2,6-dideoxyglucose. UDP-N-acetyl-alpha-D-glucosamine <=> UDP-2-acetamido-4-dehydro-2,6-dideoxyglucose + H2O (R10266, EC 4.2.1.135). Catalysed by UDP-N-acetylglucosamine 4,6-dehydratase: pglD (NMO_0355).
- L-Threonine <=> 2-Oxobutanoate. L-Threonine <=> 2-Oxobutanoate + Ammonia (R00996, EC 4.3.1.19). Catalysed by threonine dehydratase: ilvA (NMO_0755).
- 7,8-Dihydroneopterin 3'-triphosphate <=> 6-Pyruvoyltetrahydropterin. 7,8-Dihydroneopterin 3'-triphosphate <=> 6-Pyruvoyltetrahydropterin + Triphosphate (R04286, EC 4.2.3.12). Catalysed by 6-pyruvoyltetrahydropterin/6-carboxytetrahydropterin synthase: NMO_0409.
- Ammonia <=> L-Glutamine. ATP + L-Glutamate + Ammonia <=> ADP + Orthophosphate + L-Glutamine (R00253, EC 6.3.1.2). Catalysed by glutamine synthetase: glnA (NMO_1681).
- Reduced FMN <=> FMN. Reduced FMN + NAD+ <=> FMN + NADH + H+ (R05705, EC 1.5.1.36). Catalysed by flavin reductase (NADH): NMO_0320.
- 1-Dephospho-KDO2-lipid A <=> 1-PEtN-KDO2-lipid A. Phosphatidylethanolamine + 1-Dephospho-KDO2-lipid A <=> Diacylglycerol + 1-PEtN-KDO2-lipid A (R12202, EC 2.7.8.43). Catalysed by lipid A ethanolaminephosphotransferase: NMO_1456.
- L-Serine <=> Pyruvate. L-Serine <=> Pyruvate + Ammonia (R00220, EC 4.3.1.17, 4.3.1.19). Catalysed by L-serine dehydratase: sdaA (NMO_1828); threonine dehydratase: ilvA.
- 8-Amino-7-(carboxyamino)nonanoate <=> Dethiobiotin. 8-Amino-7-(carboxyamino)nonanoate + ATP <=> Dethiobiotin + ADP + Orthophosphate (R12934, EC 6.3.3.3). Catalysed by dethiobiotin synthetase: bioD.
- CDP-4-dehydro-6-deoxy-D-glucose <=> CDP-4-dehydro-3,6-dideoxy-D-glucose. CDP-4-dehydro-3,6-dideoxy-D-glucose + NAD+ + H2O <=> CDP-4-dehydro-6-deoxy-D-glucose + NADH + H+ (R03391, EC 1.17.1.1). Catalysed by CDP-4-dehydro-6-deoxyglucose reductase, E3: NMO_1195.
- CDP-4-dehydro-6-deoxy-D-glucose <=> CDP-4-dehydro-3,6-dideoxy-D-glucose. CDP-4-dehydro-3,6-dideoxy-D-glucose + NADP+ + H2O <=> CDP-4-dehydro-6-deoxy-D-glucose + NADPH + H+ (R03392, EC 1.17.1.1). Catalysed by CDP-4-dehydro-6-deoxyglucose reductase, E3: NMO_1195.
- S-Adenosyl-L-methionine <=> S-Adenosyl-L-homocysteine. S-Adenosyl-L-methionine + DNA cytosine <=> S-Adenosyl-L-homocysteine + 5-Methylcytosine in DNA (R04858, EC 2.1.1.37). Catalysed by DNA (cytosine-5)-methyltransferase 1: NMO_0082, NMO_0153, NMO_0571, NMO_0951, NMO_1425.
- 1D-myo-Inositol 3-phosphate <=> myo-Inositol. 1D-myo-Inositol 3-phosphate + H2O <=> myo-Inositol + Orthophosphate (R01187, EC 3.1.3.25). Catalysed by myo-inositol-1(or 4)-monophosphatase: NMO_0245, NMO_1184.
- gamma-L-Glutamylputrescine <=> gamma-Glutamyl-gamma-aminobutyraldehyde. gamma-L-Glutamylputrescine + H2O + Oxygen <=> gamma-Glutamyl-gamma-aminobutyraldehyde + Ammonia + Hydrogen peroxide (R07415, EC 1.4.3.-). Catalysed by gamma-glutamylputrescine oxidase: NMO_0499.
- (S)-Malate <=> Pyruvate + CO2. (S)-Malate + NADP+ <=> Pyruvate + CO2 + NADPH + H+ (R00216, EC 1.1.1.40). Catalysed by malate dehydrogenase (oxaloacetate-decarboxylating)(NADP+): maeA (NMO_0556).
- 1-Acyl-sn-glycerol 3-phosphate <=> Phosphatidate. Phosphatidate + CoA <=> 1-Acyl-sn-glycerol 3-phosphate + Acyl-CoA (R02241, EC 2.3.1.51). Catalysed by 1-acyl-sn-glycerol-3-phosphate acyltransferase: nlaB (NMO_0133), plsC (NMO_1135).
- (S)-1-Pyrroline-5-carboxylate <=> L-Proline. L-Proline + NAD+ <=> (S)-1-Pyrroline-5-carboxylate + NADH + H+ (R01248, EC 1.5.1.2). Catalysed by pyrroline-5-carboxylate reductase: proC.
- Succinate semialdehyde <=> Succinate. Succinate semialdehyde + NAD+ + H2O <=> Succinate + NADH + H+ (R00713, EC 1.2.1.16, 1.2.1.24). Catalysed by succinate-semialdehyde dehydrogenase / glutarate-semialdehyde dehydrogenase: gabD; succinate-semialdehyde dehydrogenase: NMO_1189.
- Succinate semialdehyde <=> Succinate. Succinate semialdehyde + NADP+ + H2O <=> Succinate + NADPH + H+ (R00714, EC 1.2.1.16, 1.2.1.79). Catalysed by succinate-semialdehyde dehydrogenase / glutarate-semialdehyde dehydrogenase: gabD; succinate-semialdehyde dehydrogenase: NMO_1189.
- Prephenate <=> L-Arogenate. Oxaloacetate + L-Arogenate <=> L-Aspartate + Prephenate (R01731, EC 2.6.1.57). Catalysed by aromatic-amino-acid transaminase: tyrB.
- L-Arogenate <=> L-Phenylalanine. L-Arogenate <=> L-Phenylalanine + H2O + CO2 (R00691, EC 4.2.1.51). Catalysed by chorismate mutase / prephenate dehydratase: pheA.
- D-Glucose 1-phosphate <=> D-Glucose 6-phosphate (R08639, EC 5.4.2.2). Catalysed by phosphomannomutase / phosphoglucomutase: pgm.
- Hexadecanoic acid <=> Palmitoyl-CoA. ATP + Hexadecanoic acid + CoA <=> AMP + Palmitoyl-CoA + Diphosphate (R01280, EC 6.2.1.3). Catalysed by long-chain-fatty-acid---CoA ligase: NMO_1117, fadD (NMO_1365).
- Ubiquinone + NADH + H+ => Ubiquinol + NAD+. Ubiquinone + NADH + H+ + 4 H+ <=> Ubiquinol + NAD+ + 4 H+ (R11945, EC 7.1.1.2). Catalysed by NADH-quinone oxidoreductase subunit A: nuoA (NMO_1797); NADH-quinone oxidoreductase subunit B: nuoB (NMO_1796); NADH-quinone oxidoreductase subunit C: nuoC (NMO_1795); NADH-quinone oxidoreductase subunit D: nuoD (NMO_1794); NADH-quinone oxidoreductase subunit E: nuoE (NMO_1793); NADH-quinone oxidoreductase subunit F: nuoF (NMO_1792); NADH-quinone oxidoreductase subunit G: nuoG (NMO_1788); NADH-quinone oxidoreductase subunit H: nuoH (NMO_1787); NADH-quinone oxidoreductase subunit I: nuoI (NMO_1786); NADH-quinone oxidoreductase subunit J: nuoJ (NMO_1785); NADH-quinone oxidoreductase subunit K: nuoK (NMO_1784); NADH-quinone oxidoreductase subunit L: nuoL (NMO_1782); NADH-quinone oxidoreductase subunit M: nuoM (NMO_1780); NADH-quinone oxidoreductase subunit N: nuoN (NMO_1779).
- D-Ribose 5-phosphate <=> 5-Phospho-alpha-D-ribose 1-diphosphate. ATP + D-Ribose 5-phosphate <=> AMP + 5-Phospho-alpha-D-ribose 1-diphosphate (R01049, EC 2.7.6.1). Catalysed by ribose-phosphate pyrophosphokinase: prsA (NMO_0752).
- 2-Oxoadipate <=> Glutaryl-CoA. 2-Oxoadipate + CoA + NAD+ <=> Glutaryl-CoA + CO2 + NADH + H+ (R01933, EC 1.2.1.-). Catalysed by dihydrolipoyl dehydrogenase: lpdA2, lpdA3, lpdA; 2-oxoglutarate dehydrogenase E2 component (dihydrolipoamide succinyltransferase): sucB.
- Malonyl-[acyl-carrier protein] + Hexadecanoyl-[acp] <=> 3-Oxostearoyl-[acp]. Hexadecanoyl-[acp] + Malonyl-[acyl-carrier protein] <=> 3-Oxostearoyl-[acp] + Acyl-carrier protein + CO2 (R07762, EC 2.3.1.179). Catalysed by 3-oxoacyl-[acyl-carrier-protein] synthase II: fabF.
- 3-Oxostearoyl-[acp] <=> (3R)-3-Hydroxyoctadecanoyl-[acyl-carrier protein]. 3-Oxostearoyl-[acp] + NADPH + H+ <=> (3R)-3-Hydroxyoctadecanoyl-[acyl-carrier protein] + NADP+ (R07763, EC 1.1.1.100). Catalysed by 3-oxoacyl-[acyl-carrier protein] reductase: fabG.
- (3R)-3-Hydroxyoctadecanoyl-[acyl-carrier protein] <=> (2E)-Octadecenoyl-[acp]. (3R)-3-Hydroxyoctadecanoyl-[acyl-carrier protein] <=> (2E)-Octadecenoyl-[acp] + H2O (R07764, EC 2.3.1.-, 4.2.1.-). Catalysed by 3-hydroxyacyl-[acyl-carrier-protein] dehydratase: fabZ.
- (2E)-Octadecenoyl-[acp] <=> Octadecanoyl-[acyl-carrier protein]. (2E)-Octadecenoyl-[acp] + NADH + H+ <=> Octadecanoyl-[acyl-carrier protein] + NAD+ (R07765, EC 1.3.1.9). Catalysed by enoyl-[acyl-carrier protein] reductase I: fabI.
- Retinol <=> Retinal. Retinol + NAD+ <=> Retinal + NADH + H+ (R02124, EC 1.1.1.1). Catalysed by S-(hydroxymethyl)glutathione dehydrogenase / alcohol dehydrogenase: adhC (NMO_1145); alcohol dehydrogenase, propanol-preferring: adhA (NMO_0428).
- CoA <=> Acyl-carrier protein. CoA + Apo-[acyl-carrier protein] <=> Adenosine 3',5'-bisphosphate + Acyl-carrier protein (R01625, EC 2.7.8.7). Catalysed by holo-[acyl-carrier protein] synthase: acpS (NMO_1590).
- Propanoyl-CoA <=> Propanoyl phosphate. Propanoyl-CoA + Orthophosphate <=> Propanoyl phosphate + CoA (R00921, EC 2.3.1.8). Catalysed by phosphate acetyltransferase: NMO_0518.
- Fumarate <=> L-Aspartate. L-Aspartate <=> Fumarate + Ammonia (R00490, EC 4.3.1.1). Catalysed by aspartate ammonia-lyase: aspA (NMO_1099).
- L-Glutamate <=> L-Glutamine. L-Glutamine + H2O <=> L-Glutamate + Ammonia (R00256, EC 6.3.5.5). Catalysed by carbamoyl-phosphate synthase large subunit: carB; carbamoyl-phosphate synthase small subunit: carA.
- L-Glutamate <=> D-Glutamate (R00260, EC 5.1.1.3). Catalysed by glutamate racemase: glr (NMO_1583).
- L-Glutamate <=> (S)-1-Pyrroline-5-carboxylate. (S)-1-Pyrroline-5-carboxylate + NAD+ + 2 H2O <=> L-Glutamate + NADH + H+ (R00707, EC 1.2.1.88). Catalysed by RHH-type transcriptional regulator, proline utilization regulon repressor / proline dehydrogenase / delta 1-pyrroline-5-carboxylate dehydrogenase: putA.
- 2-Oxoglutarate <=> L-Glutamate. L-Glutamate + NAD+ + H2O <=> 2-Oxoglutarate + Ammonia + NADH + H+ (R00243, EC 1.4.1.2). Catalysed by glutamate dehydrogenase: gdhA1 (NMO_1307).
- (4R)-4-Hydroxy-2-oxoglutarate <=> L-erythro-4-Hydroxyglutamate. L-erythro-4-Hydroxyglutamate + 2-Oxoglutarate <=> (4R)-4-Hydroxy-2-oxoglutarate + L-Glutamate (R05052, EC 2.6.1.1). Catalysed by aspartate aminotransferase: aspC.
- L-erythro-4-Hydroxyglutamate <=> L-1-Pyrroline-3-hydroxy-5-carboxylate. L-1-Pyrroline-3-hydroxy-5-carboxylate + NAD+ + 2 H2O <=> L-erythro-4-Hydroxyglutamate + NADH + H+ (R04444, EC 1.2.1.88). Catalysed by RHH-type transcriptional regulator, proline utilization regulon repressor / proline dehydrogenase / delta 1-pyrroline-5-carboxylate dehydrogenase: putA.
- L-erythro-4-Hydroxyglutamate <=> L-1-Pyrroline-3-hydroxy-5-carboxylate. L-1-Pyrroline-3-hydroxy-5-carboxylate + NADP+ + 2 H2O <=> L-erythro-4-Hydroxyglutamate + NADPH + H+ (R04445, EC 1.2.1.88). Catalysed by RHH-type transcriptional regulator, proline utilization regulon repressor / proline dehydrogenase / delta 1-pyrroline-5-carboxylate dehydrogenase: putA.
- L-erythro-4-Hydroxyglutamate <=> L-4-Hydroxyglutamate semialdehyde. L-erythro-4-Hydroxyglutamate + NADH + H+ <=> L-4-Hydroxyglutamate semialdehyde + NAD+ + H2O (R05051, EC 1.2.1.88). Catalysed by RHH-type transcriptional regulator, proline utilization regulon repressor / proline dehydrogenase / delta 1-pyrroline-5-carboxylate dehydrogenase: putA.
- Glycolaldehyde <=> Glycolate. Glycolaldehyde + NAD+ + H2O <=> Glycolate + NADH + H+ (R01333, EC 1.2.1.21). Catalysed by lactaldehyde dehydrogenase / glycolaldehyde dehydrogenase: aldA (NMO_0201).
- Pyruvate <=> (S)-Lactate. (S)-Lactate + 2 Ferricytochrome c <=> Pyruvate + 2 Ferrocytochrome c + 2 H+ (R00196, EC 1.1.2.3). Catalysed by L-lactate dehydrogenase (cytochrome): lldA (NMO_1217).
- Methylglyoxal <=> Pyruvate. Methylglyoxal + NAD+ + H2O <=> Pyruvate + NADH + H+ (R00203, EC 1.2.1.22). Catalysed by lactaldehyde dehydrogenase / glycolaldehyde dehydrogenase: aldA.
- Pyruvate <=> Acetyl-CoA. Pyruvate + CoA + NAD+ <=> Acetyl-CoA + CO2 + NADH + H+ (R00209, EC 1.2.1.104). Catalysed by pyruvate dehydrogenase E1 component: aceE (NMO_1179); dihydrolipoyl dehydrogenase: lpdA2, lpdA3, lpdA; pyruvate dehydrogenase E2 component (dihydrolipoyllysine-residue acetyltransferase): aceF (NMO_1180).
- Pyruvate <=> (R)-Lactate. (R)-Lactate + NAD+ <=> Pyruvate + NADH + H+ (R00704, EC 1.1.1.28). Catalysed by D-lactate dehydrogenase (quinone): dld (NMO_0906); D-lactate dehydrogenase: ldhA (NMO_1504).
- L-Cysteate <=> 3-Sulfopyruvate. L-Cysteate + 2-Oxoglutarate <=> 3-Sulfopyruvate + L-Glutamate (R02433, EC 2.6.1.1). Catalysed by aspartate aminotransferase: aspC.
- D-Alanine <=> D-Alanyl-D-alanine. ATP + 2 D-Alanine <=> ADP + Orthophosphate + D-Alanyl-D-alanine (R01150, EC 6.3.2.4). Catalysed by D-alanine-D-alanine ligase: ddlB (NMO_1616).
- 3-Sulfinylpyruvate <=> 3-Sulfino-L-alanine. 3-Sulfino-L-alanine + 2-Oxoglutarate <=> 3-Sulfinylpyruvate + L-Glutamate (R02619, EC 2.6.1.1). Catalysed by aspartate aminotransferase: aspC.
- L-Cysteine + [Enzyme]-cysteine <=> [Enzyme]-S-sulfanylcysteine. [Enzyme]-cysteine + L-Cysteine <=> [Enzyme]-S-sulfanylcysteine + L-Alanine (R07460, EC 2.8.1.7). Catalysed by cysteine desulfurase: NMO_1219.
- Pyruvate <=> (R)-Lactate. (R)-Lactate + Quinone <=> Pyruvate + Hydroquinone (R11591, EC 1.1.5.12). Catalysed by D-lactate dehydrogenase (quinone): dld.
- Mercaptopyruvate <=> L-Cysteine. L-Cysteine + 2-Oxoglutarate <=> Mercaptopyruvate + Glutamate (R00896, EC 2.6.1.1). Catalysed by aspartate aminotransferase: aspC.
- Phosphoenolpyruvate <=> Pyruvate. Nucleoside triphosphate + Pyruvate <=> NDP + Phosphoenolpyruvate (R02320, EC 2.7.1.40). Catalysed by pyruvate kinase: pykA.
- Oxaloacetate <=> L-Aspartate. L-Aspartate + H2O + Oxygen <=> Oxaloacetate + Ammonia + Hydrogen peroxide (R00357, EC 1.4.3.16). Catalysed by L-aspartate oxidase: nadB.
- Glyoxylate <=> Glycolate. Glycolate + NAD+ <=> Glyoxylate + NADH + H+ (R00717, EC 1.1.1.29). Catalysed by glycerate dehydrogenase: NMO_1977.
- 2-Oxoglutarate <=> Succinyl-CoA. 2-Oxoglutarate + CoA + NAD+ <=> Succinyl-CoA + CO2 + NADH + H+ (R08549, EC 1.2.1.105). Catalysed by 2-oxoglutarate dehydrogenase E1 component: sucA; dihydrolipoyl dehydrogenase: lpdA2, lpdA3, lpdA; 2-oxoglutarate dehydrogenase E2 component (dihydrolipoamide succinyltransferase): sucB.
- (S)-3-Hydroxyisobutyrate <=> (S)-Methylmalonate semialdehyde. (S)-3-Hydroxyisobutyrate + NAD+ <=> (S)-Methylmalonate semialdehyde + NADH + H+ (R05066, EC 1.1.1.31). Catalysed by 3-hydroxyisobutyrate dehydrogenase: NMO_1412.
- (9Z,12Z,15Z)-Octadecatrienoic acid <=> Phosphatidylcholine. Phosphatidylcholine + H2O <=> 1-Acyl-sn-glycero-3-phosphocholine + (9Z,12Z,15Z)-Octadecatrienoic acid (R07859, EC 3.1.1.4). Catalysed by phospholipase A1/A2: NMO_1578.
- (9Z,12Z,15Z)-Octadecatrienoic acid <=> Phosphatidylcholine. Phosphatidylcholine + H2O <=> 2-Acyl-sn-glycero-3-phosphocholine + (9Z,12Z,15Z)-Octadecatrienoic acid (R07860, EC 3.1.1.32). Catalysed by phospholipase A1/A2: NMO_1578.
- D-Phenylalanine <=> Phenylpyruvate. D-Phenylalanine + H2O + Quinone <=> Phenylpyruvate + Ammonia + Hydroquinone (R01374, EC 1.4.5.1). Catalysed by D-amino-acid dehydrogenase: dadA (NMO_1862).
- 4-Hydroxyphenylacetate <=> 3,4-Dihydroxyphenylacetate. 4-Hydroxyphenylacetate + Oxygen + NADH + H+ <=> 3,4-Dihydroxyphenylacetate + NAD+ + H2O (R02698, EC 1.14.14.9). Catalysed by flavin reductase (NADH): NMO_0320.
- Itaconate <=> Itaconyl-CoA. ATP + Itaconate + CoA <=> ADP + Orthophosphate + Itaconyl-CoA (R02404, EC 6.2.1.5). Catalysed by succinyl-CoA synthetase alpha subunit: sucD; succinyl-CoA synthetase beta subunit: sucC.
- GTP <=> Guanosine 3'-diphosphate 5'-triphosphate. ATP + GTP <=> AMP + Guanosine 3'-diphosphate 5'-triphosphate (R00429, EC 2.7.6.5). Catalysed by GTP pyrophosphokinase: relA (NMO_1553); GTP diphosphokinase / guanosine-3',5'-bis(diphosphate) 3'-diphosphatase: spoT (NMO_1479).
- Guanosine 3'-diphosphate 5'-triphosphate <=> Guanosine 3',5'-bis(diphosphate). Guanosine 3'-diphosphate 5'-triphosphate + H2O <=> Guanosine 3',5'-bis(diphosphate) + Orthophosphate (R03409, EC 3.6.1.11, 3.6.1.40). Catalysed by exopolyphosphatase / guanosine-5'-triphosphate,3'-diphosphate pyrophosphatase: ppx (NMO_1298).
- Guanosine 3',5'-bis(diphosphate) <=> GDP. Guanosine 3',5'-bis(diphosphate) + H2O <=> GDP + Diphosphate (R00336, EC 3.1.7.2). Catalysed by GTP diphosphokinase / guanosine-3',5'-bis(diphosphate) 3'-diphosphatase: spoT.
- GDP <=> GTP. GTP + Pyruvate <=> GDP + Phosphoenolpyruvate (R00430, EC 2.7.1.40). Catalysed by pyruvate kinase: pykA.
- Guanine <=> GMP. GMP + Diphosphate <=> Guanine + 5-Phospho-alpha-D-ribose 1-diphosphate (R01229, EC 2.4.2.8). Catalysed by hypoxanthine phosphoribosyltransferase: hpt (NMO_0121).
- Xanthine <=> Xanthosine 5'-phosphate. Xanthosine 5'-phosphate + Diphosphate <=> Xanthine + 5-Phospho-alpha-D-ribose 1-diphosphate (R02142, EC 2.4.2.8). Catalysed by hypoxanthine phosphoribosyltransferase: hpt.
- Xanthosine 5'-phosphate <=> Xanthosine. Xanthosine 5'-phosphate + H2O <=> Xanthosine + Orthophosphate (R02719, EC 3.1.3.5). Catalysed by 5'/3'-nucleotidase: surE.
- dGTP <=> dGMP. dGTP + H2O <=> dGMP + Diphosphate (R01855, EC 3.6.1.-). Catalysed by XTP/dITP diphosphohydrolase: NMO_0525.
- Deoxyguanosine <=> dGMP. dGMP + H2O <=> Deoxyguanosine + Orthophosphate (R01968, EC 3.1.3.5). Catalysed by 5'/3'-nucleotidase: surE.
- Dihydrofolate <=> Folate. Dihydrofolate + NAD+ <=> Folate + NADH + H+ (R02235, EC 1.5.1.3). Catalysed by dihydrofolate reductase: folA.
- Folate <=> Tetrahydrofolate. Tetrahydrofolate + 2 NAD+ <=> Folate + 2 NADH + 2 H+ (R00937, EC 1.5.1.3). Catalysed by dihydrofolate reductase: folA.
- Folinic acid <=> 5,10-Methenyltetrahydrofolate. ATP + Folinic acid + H+ <=> ADP + Orthophosphate + 5,10-Methenyltetrahydrofolate (R02301, EC 6.3.3.2). Catalysed by 5-formyltetrahydrofolate cyclo-ligase: NMO_0069.
- Tetrahydrofolate <=> 10-Formyltetrahydrofolate. L-Methionyl-tRNA + 10-Formyltetrahydrofolate <=> Tetrahydrofolate + N-Formylmethionyl-tRNA (R03940, EC 2.1.2.9). Catalysed by methionyl-tRNA formyltransferase: fmt (NMO_1926).
- Tetrahydrofolate <=> 5,10-Methenyltetrahydrofolate. 5'-Phosphoribosylglycinamide + 5,10-Methenyltetrahydrofolate + H2O <=> 5'-Phosphoribosyl-N-formylglycinamide + Tetrahydrofolate (R04326, EC 2.1.2.2). Catalysed by phosphoribosylglycinamide formyltransferase 1: purN.
- Folate <=> Tetrahydrofolate. Tetrahydrofolate + 2 NADP+ <=> Folate + 2 NADPH + 2 H+ (R00940, EC 1.5.1.3). Catalysed by dihydrofolate reductase: folA.
- Dihydrofolate <=> Folate. Dihydrofolate + NADP+ <=> Folate + NADPH + H+ (R02236, EC 1.5.1.3). Catalysed by dihydrofolate reductase: folA.
- Thiosulfate <=> Sulfite. Thiosulfate + Cyanide ion <=> Sulfite + Thiocyanate (R01931, EC 2.8.1.1). Catalysed by thiosulfate sulfurtransferase: NMO_0672.
- P1,P4-Bis(5'-adenosyl)tetraphosphate <=> ADP. P1,P4-Bis(5'-adenosyl)tetraphosphate + H2O <=> 2 ADP (R00125, EC 3.6.1.41). Catalysed by bis(5'-nucleosyl)-tetraphosphatase (symmetrical): apaH (NMO_0547).
- Adenosine <=> Adenine. Adenosine + Orthophosphate <=> Adenine + alpha-D-Ribose 1-phosphate (R01561, EC 2.4.2.1). Catalysed by purine-nucleoside/S-methyl-5'-thioadenosine phosphorylase / adenosine deaminase: NMO_0597.
- AMP <=> Adenine. AMP + Diphosphate <=> Adenine + 5-Phospho-alpha-D-ribose 1-diphosphate (R00190, EC 2.4.2.7). Catalysed by adenine phosphoribosyltransferase: apt (NMO_1482).
- dATP <=> dADP. dATP + Pyruvate <=> dADP + Phosphoenolpyruvate (R01138, EC 2.7.1.40). Catalysed by pyruvate kinase: pykA.
- dADP <=> dAMP. ATP + dAMP <=> ADP + dADP (R01547, EC 2.7.4.3). Catalysed by adenylate kinase: adk.
- dAMP <=> Deoxyadenosine. dAMP + H2O <=> Deoxyadenosine + Orthophosphate (R02088, EC 3.1.3.5). Catalysed by 5'/3'-nucleotidase: surE.
- L-Methionine <=> L-Methionine S-oxide. L-Methionine + Thioredoxin disulfide + H2O <=> L-Methionine S-oxide + Thioredoxin (R02025, EC 1.8.4.14). Catalysed by L-methionine (R)-S-oxide reductase: NMO_0282.
- 1-(5'-Phosphoribosyl)-5-amino-4-imidazolecarboxamide <=> 5-Amino-4-imidazolecarboxyamide. 1-(5'-Phosphoribosyl)-5-amino-4-imidazolecarboxamide + Diphosphate <=> 5-Amino-4-imidazolecarboxyamide + 5-Phospho-alpha-D-ribose 1-diphosphate (R04378, EC 2.4.2.7). Catalysed by adenine phosphoribosyltransferase: apt.
- IMP <=> Hypoxanthine. IMP + Diphosphate <=> Hypoxanthine + 5-Phospho-alpha-D-ribose 1-diphosphate (R01132, EC 2.4.2.8). Catalysed by hypoxanthine phosphoribosyltransferase: hpt.
- Dimethylallyl diphosphate <=> tRNA containing 6-isopentenyladenosine. Dimethylallyl diphosphate + tRNA adenine <=> Diphosphate + tRNA containing 6-isopentenyladenosine (R01122, EC 2.5.1.75). Catalysed by tRNA dimethylallyltransferase: miaA (NMO_0830).
- 3-Methyl-2-oxobutanoic acid <=> L-Valine. L-Valine + Pyruvate <=> 3-Methyl-2-oxobutanoic acid + L-Alanine (R01215, EC 2.6.1.66). Catalysed by valine--pyruvate aminotransferase: avtA (NMO_0354); alanine-synthesizing transaminase: NMO_1303.
- D-Fructose 1-phosphate <=> Glycerone phosphate. D-Fructose 1-phosphate <=> Glycerone phosphate + D-Glyceraldehyde (R02568, EC 4.1.2.13). Catalysed by fructose-bisphosphate aldolase, class II: fba.
- D-Mannose <=> D-Mannose 6-phosphate. Protein N(pi)-phospho-L-histidine + D-Mannose <=> Protein histidine + D-Mannose 6-phosphate (R02630, EC 2.7.1.191). Catalysed by mannose PTS system EIIA component: NMO_0122.
- alpha-D-Glucose <=> beta-D-Glucose (R01602, EC 5.1.3.3). Catalysed by aldose 1-epimerase: galM.
- beta-D-Glucose <=> beta-D-Glucose 6-phosphate. ATP + beta-D-Glucose <=> ADP + beta-D-Glucose 6-phosphate (R01600, EC 2.7.1.2). Catalysed by glucokinase: glk.
- CTP <=> CMP. CTP + H2O <=> CMP + Diphosphate (R00515, EC 3.6.1.-). Catalysed by nucleoside triphosphate pyrophosphatase: NMO_0483.
- CMP <=> Cytidine. CMP + H2O <=> Cytidine + Orthophosphate (R00511, EC 3.1.3.5). Catalysed by 5'/3'-nucleotidase: surE.
- CDP <=> CMP. ATP + CMP <=> ADP + CDP (R00512, EC 2.7.4.25). Catalysed by CMP/dCMP kinase: cmk (NMO_1141).
- dCTP <=> dUTP. dCTP + H2O <=> dUTP + Ammonia (R02325, EC 3.5.4.13). Catalysed by dCTP deaminase: dcd (NMO_0732).
- dUDP <=> dUMP. ATP + dUMP <=> ADP + dUDP (R02098, EC 2.7.4.9). Catalysed by dTMP kinase: tmk.
- L-Serine <=> Dehydroalanine. L-Serine <=> Dehydroalanine + H2O (R00590, EC 4.3.1.17). Catalysed by L-serine dehydratase: sdaA.
- L-Serine <=> 5,10-Methylenetetrahydromethanopterin. L-Serine + 5,6,7,8-Tetrahydromethanopterin <=> 5,10-Methylenetetrahydromethanopterin + Glycine + H2O (R09099, EC 2.1.2.1). Catalysed by glycine hydroxymethyltransferase: glyA.
- N-Acetyl-D-glucosamine <=> N-Acetyl-alpha-D-glucosamine 1-phosphate. N-Acetyl-D-glucosamine + ATP <=> N-Acetyl-alpha-D-glucosamine 1-phosphate + ADP (R08968, EC 2.7.1.162, 2.7.1.-). Catalysed by N-acetylmuramate 1-kinase: NMO_1760.
- Chitobiose <=> N-Acetyl-D-glucosamine. Chitobiose + H2O <=> 2 N-Acetyl-D-glucosamine (R00022, EC 3.2.1.52). Catalysed by beta-N-acetylhexosaminidase: NMO_0412.
- Uroporphyrinogen I <=> Coproporphyrinogen I. Uroporphyrinogen I <=> Coproporphyrinogen I + 4 CO2 (R04972, EC 4.1.1.37). Catalysed by uroporphyrinogen decarboxylase: hemE.
- Hydroxyproline <=> L-1-Pyrroline-3-hydroxy-5-carboxylate. Hydroxyproline + NAD+ <=> L-1-Pyrroline-3-hydroxy-5-carboxylate + NADH + H+ (R03291, EC 1.5.1.2). Catalysed by pyrroline-5-carboxylate reductase: proC.
- Hydroxyproline <=> L-1-Pyrroline-3-hydroxy-5-carboxylate. Hydroxyproline + NADP+ <=> L-1-Pyrroline-3-hydroxy-5-carboxylate + NADPH + H+ (R03293, EC 1.5.1.2). Catalysed by pyrroline-5-carboxylate reductase: proC.
- alpha-D-Ribose 1-phosphate <=> D-Ribose 5-phosphate (R01057, EC 5.4.2.2). Catalysed by phosphomannomutase / phosphoglucomutase: pgm.
- UMP <=> UTP. UTP + H2O <=> UMP + Diphosphate (R00662, EC 3.6.1.-). Catalysed by nucleoside triphosphate pyrophosphatase: NMO_0483.
- UMP <=> Uridine. UMP + H2O <=> Uridine + Orthophosphate (R00963, EC 3.1.3.5). Catalysed by 5'/3'-nucleotidase: surE.
- UMP <=> Uracil. UMP + Diphosphate <=> Uracil + 5-Phospho-alpha-D-ribose 1-diphosphate (R00966, EC 2.4.2.9). Catalysed by uracil phosphoribosyltransferase: upp (NMO_0663).
- Thiamin diphosphate <=> Thiamin monophosphate. Thiamin diphosphate + H2O <=> Thiamin monophosphate + Orthophosphate (R00615, EC 3.6.1.-). Catalysed by ribosome biogenesis GTPase / thiamine phosphate phosphatase: NMO_1775.
- Thiamin diphosphate <=> Thiamin triphosphate. Thiamin diphosphate + ADP <=> Thiamin triphosphate + AMP (R11319, EC 2.7.4.3). Catalysed by adenylate kinase: adk.
- Inositol 1-phosphate <=> myo-Inositol. Inositol 1-phosphate + H2O <=> myo-Inositol + Orthophosphate (R01185, EC 3.1.3.25). Catalysed by myo-inositol-1(or 4)-monophosphatase: NMO_0245, NMO_1184.
- 2-Polyprenyl-6-methoxy-1,4-benzoquinone <=> 2-Polyprenyl-3-methyl-6-methoxy-1,4-benzoquinone. 2-Polyprenyl-6-methoxy-1,4-benzoquinone + S-Adenosyl-L-methionine <=> 2-Polyprenyl-3-methyl-6-methoxy-1,4-benzoquinone + S-Adenosyl-L-homocysteine (R08774). Catalysed by demethylmenaquinone methyltransferase / 2-methoxy-6-polyprenyl-1,4-benzoquinol methylase: ubiE.
- meso-2,6-Diaminoheptanedioate <=> UDP-N-acetylmuramoyl-L-alanyl-gamma-D-glutamyl-meso-2,6-diaminopimelate. ATP + UDP-N-acetylmuramoyl-L-alanyl-D-glutamate + meso-2,6-Diaminoheptanedioate <=> ADP + Orthophosphate + UDP-N-acetylmuramoyl-L-alanyl-gamma-D-glutamyl-meso-2,6-diaminopimelate (R02788, EC 6.3.2.13). Catalysed by UDP-N-acetylmuramoyl-L-alanyl-D-glutamate--2,6-diaminopimelate ligase: murE (NMO_1626).
- UDP-N-acetylmuramoyl-L-alanyl-gamma-D-glutamyl-meso-2,6-diaminopimelate <=> UDP-N-acetylmuramoyl-L-alanyl-D-glutamyl-6-carboxy-L-lysyl-D-alanyl-D-alanine. ATP + UDP-N-acetylmuramoyl-L-alanyl-gamma-D-glutamyl-meso-2,6-diaminopimelate + D-Alanyl-D-alanine <=> ADP + Orthophosphate + UDP-N-acetylmuramoyl-L-alanyl-D-glutamyl-6-carboxy-L-lysyl-D-alanyl-D-alanine (R04617, EC 6.3.2.10). Catalysed by UDP-N-acetylmuramoyl-tripeptide--D-alanyl-D-alanine ligase: murF (NMO_1624).
- UDP-N-acetylmuramoyl-L-alanyl-D-glutamyl-6-carboxy-L-lysyl-D-alanyl-D-alanine <=> Undecaprenyl-diphospho-N-acetylmuramoyl-L-alanyl-D-glutamyl-meso-2,6-diaminopimeloyl-D-alanyl-D-alanine. UDP-N-acetylmuramoyl-L-alanyl-D-glutamyl-6-carboxy-L-lysyl-D-alanyl-D-alanine + di-trans,poly-cis-Undecaprenyl phosphate <=> UMP + Undecaprenyl-diphospho-N-acetylmuramoyl-L-alanyl-D-glutamyl-meso-2,6-diaminopimeloyl-D-alanyl-D-alanine (R05630, EC 2.7.8.13). Catalysed by phospho-N-acetylmuramoyl-pentapeptide-transferase: mraY (NMO_1622).
- Undecaprenyl-diphospho-N-acetylmuramoyl-L-alanyl-D-glutamyl-meso-2,6-diaminopimeloyl-D-alanyl-D-alanine <=> Undecaprenyl-diphospho-N-acetylmuramoyl-(N-acetylglucosamine)-L-alanyl-D-glutamyl-meso-2,6-diaminopimeloyl-D-alanyl-D-alanine. Undecaprenyl-diphospho-N-acetylmuramoyl-L-alanyl-D-glutamyl-meso-2,6-diaminopimeloyl-D-alanyl-D-alanine + UDP-N-acetyl-alpha-D-glucosamine <=> Undecaprenyl-diphospho-N-acetylmuramoyl-(N-acetylglucosamine)-L-alanyl-D-glutamyl-meso-2,6-diaminopimeloyl-D-alanyl-D-alanine + UDP (R05032, EC 2.4.1.227). Catalysed by UDP-N-acetylglucosamine--N-acetylmuramyl-(pentapeptide) pyrophosphoryl-undecaprenol N-acetylglucosamine transferase: murG (NMO_1618).

The pathway described above: Metabolic pathways - Neisseria meningitidis alpha14 (cnl strain)
KEGG pathway nmi01100
